AGORA2 Salmonella enterica subsp enterica serovar Anatum str 06 0532: Reactions with no subsystem
Organism: Salmonella enterica subsp enterica serovar Anatum str 06 0532
34 reactions and 25 genes.

- ADP [cytosol] + 4 proton [periplasm] + hydrogenphosphate [cytosol] -> ATP [cytosol] + Water [cytosol] + 3 proton [cytosol]. ATP synthase (four protons for one ATP), periplasmatic, no gene assigned.
- 2 proton [cytosol] + 0.5 O2 [cytosol] + Ubiquinol-8 [cytosol] -> Water [cytosol] + 2 proton [periplasm] + Ubiquinone-8 [cytosol]. cytochrome oxidase bd (ubiquinol-8: 2 protons), periplasmatic, no gene assigned.
- Formate [cytosol] + 3 proton [cytosol] + Ubiquinone-8 [cytosol] -> Carbon dioxide [cytosol] + 2 proton [periplasm] + Ubiquinol-8 [cytosol]. formate dehydrogenase (quinone-8: 2 protons), periplasmatic, no gene assigned.
- 2 Fe2+ + proton + Nicotinamide adenine dinucleotide <-> 2 Fe3+ + Nicotinamide adenine dinucleotide - reduced in the cytosol. Fe2 NAD oxidoreductase, encoded by L089_RS0114390.
- 0.0079397 10-Formyltetrahydrofolate + 0.0079397 2-Demethylmenaquinone 8 + 0.0079397 5-Methyltetrahydrofolate + 0.0079397 acyl carrier protein + 0.0018061 Peptidoglycan polymer (n subunits) + 0.0079397 Adenosylcobalamin + 0.26756 L-alanine + 0.0079397 S-Adenosyl-L-methionine + 0.1934 L-arginine + 0.14833 L-asparagine + 0.14833 L-aspartate + 41.2914 ATP + 0.0079397 calcium(2+) + 0.0079397 Chloride + 0.0085871 cardiolipin (tetraoctadecanoyl, n-C18:0) + 0.0085871 cardiolipin (14-methyl-hexadecanoyl, anteiso-C17) + 0.0085871 cardiolipin (15-methyl-hexadecanoyl, iso-C17) + 0.0079397 Coenzyme A + 0.0079397 Co2+ + 0.025039 core oligosaccharide lipid A + 0.026124 CTP + 0.0079397 Cu2+ + 0.056954 L-cysteine + 0.012872 dATP + 0.014001 dCTP + 0.014001 dGTP + DNA replication + 0.02504 dTDP-L-rhamnose + 0.012872 dTTP + 0.0079397 Flavin adenine dinucleotide oxidized + 0.0079397 Fe2+ + 0.0079397 Fe3+ + 0.261 L-glutamine + 0.261 L-glutamate + 0.40933 Glycine + 0.0079397 Reduced glutathione + 0.042403 GTP + 41.257 proton + 0.081948 L-histidine + 0.27043 L-isoleucine + 0.0079397 potassium + 0.02504 KDO(2)-lipid IV(A) with laurate + 0.34746 L-leucine + 0.3237 L-lysine + 0.1135 L-methionine + 0.0079397 magnesium + 0.0079397 Mn2+ + 0.0079397 Menaquinone 8 + 0.0079397 Nicotinamide adenine dinucleotide + 0.0079397 Nicotinamide adenine dinucleotide phosphate + 0.0085871 phosphatidylethanolamine (dioctadecanoyl, n-C18:0) + 0.0085871 Phosphatidylethanolamine (14-methyl-hexadecanoyl, anteiso-C17) + 0.0085871 Phosphatidylethanolamine (15-methyl-hexadecanoyl, iso-C17) + 0.0085871 Phosphatidylglycerol (dioctadecanoyl, n-C18:0) + 0.0085871 Phosphatidylglycerol (14-methyl-hexadecanoyl, anteiso-C17) + 0.0085871 Phosphatidylglycerol (15-methyl-hexadecanoyl, iso-C17) + 0.17619 L-phenylalanine + 0.0079397 Protoheme + 0.16103 L-proline + Protein biosynthesis + 0.0079397 Putrescine + 0.0079397 Pyridoxal 5-phosphate + 0.0079397 Ubiquinone-8 + 0.0079397 Riboflavin + RNA transcription + 0.21675 L-serine + 0.0079397 Siroheme + 0.0079397 sulfate + 0.0079397 Spermidine + 0.0079397 5,6,7,8-Tetrahydrofolate + 0.0079397 Thiamine diphosphate + 0.18684 L-threonine + 0.054496 L-tryptophan + 0.11104 L-tyrosine + 0.0018061 Undecaprenyl diphosphate + 0.028225 UTP + 0.30772 L-valine + 0.0079397 Zinc -> 0.0072242 Peptidoglycan polymer (n-1 subunits) + 41.257 ADP + 0.0079397 apoprotein + Produced biomass + 0.0079397 Cobinamide + 0.0079397 5,6-Dimethylbenzimidazole + 45.354 Water + 41.2491 hydrogenphosphate + 0.18489 Diphosphate in the cytosol. bio1, no gene assigned.
- proton + Nicotinamide adenine dinucleotide - reduced + Riboflavin -> Nicotinamide adenine dinucleotide + Reduced riboflavin in the cytosol. flavin reductase (NAD) (EC 1.5.1.36, 1.5.1.41), encoded by L089_RS0113920.
- Reduced ferredoxin + Nicotinamide adenine dinucleotide phosphate -> Oxidized ferredoxin + proton + Nicotinamide adenine dinucleotide phosphate - reduced in the cytosol. frdo (EC 1.18.1.2), encoded by WP_000796303.1 or L089_RS0101890.
- Hydrogen [cytosol] + 2 proton [cytosol] + Ubiquinone-8 [cytosol] -> 2 proton [periplasm] + Ubiquinol-8 [cytosol]. hydrogenase (ubiquinone-8: 2 protons), periplasmatic, no gene assigned.
- proton + Nicotinamide adenine dinucleotide - reduced + Ubiquinone-8 -> Nicotinamide adenine dinucleotide + Ubiquinol-8 in the cytosol. NADH dehydrogenase (ubiquinone-8 ) (EC 1.6.5.3), encoded by L089_RS0118915 or WP_000211053.1.
- 4.5 proton [cytosol] + Nicotinamide adenine dinucleotide - reduced [cytosol] + Ubiquinone-8 [cytosol] -> 3.5 proton [periplasm] + Nicotinamide adenine dinucleotide [cytosol] + Ubiquinol-8 [cytosol]. NADH dehydrogenase (ubiquinone-8 & 3.5 protons), periplasmatic, no gene assigned.
- 2 proton [cytosol] + Nitrate [cytosol] + Ubiquinol-8 [cytosol] -> Water [cytosol] + 2 proton [periplasm] + Nitrite [cytosol] + Ubiquinone-8 [cytosol]. Nitrate reductase (Ubiquinol-8), periplasmatic, no gene assigned.
- 5 proton + 3 Nicotinamide adenine dinucleotide - reduced + Nitrite -> 2 Water + 3 Nicotinamide adenine dinucleotide + Ammonium in the cytosol. nitrite Reductase (NADH) (EC 1.7.1.15), encoded by 1328326.3.2456_51.peg or 1328326.3.2457_50.peg.
- 5 proton + 3 Nicotinamide adenine dinucleotide phosphate - reduced + Nitrite -> 2 Water + 3 Nicotinamide adenine dinucleotide phosphate + Ammonium in the cytosol. Nitrite reductase (NADP) (EC 1.7.1.4), encoded by 1328326.3.2456_51.peg or 1328326.3.2457_50.peg.
- 6 Ferricytochrome c + 2 Water + Ammonium <-> 6 Ferrocytochrome C + 8 proton + Nitrite in the cytosol. Cytochrome c nitrite reductase (EC 1.7.2.2), encoded by L089_RS0100870.
- Nitrate [periplasm] + Ubiquinol-8 [cytosol] -> Water [periplasm] + Nitrite [periplasm] + Ubiquinone-8 [cytosol]. Respiratory nitrate reductase, periplasmic (Ubiquinol), periplasmatic, no gene assigned.
- 2 proton [periplasm] + 3 Menaquinol 8 [cytosol] + Nitrite [periplasm] -> 2 Water [periplasm] + 3 Menaquinone 8 [cytosol] + Ammonium [periplasm]. Ammonia-forming cytochrome c nitrite reductase, periplasmic (Menaquinol), periplasmatic, no gene assigned.
- Hydrogen [cytosol] + 2 proton [cytosol] + Menaquinone 8 [cytosol] -> 2 proton [periplasm] + Menaquinol 8 [cytosol]. Hydrogenase (menaquinone8: 2 protons), periplasmatic, no gene assigned.
- 4 proton [cytosol] + Menaquinol 8 [cytosol] + 0.5 O2 [cytosol] -> Water [cytosol] + 4 proton [periplasm] + Menaquinone 8 [cytosol]. Cytochrome oxidase, proton pump (Menaquinol), periplasmatic, no gene assigned.
- proton + Menaquinone 8 + Nicotinamide adenine dinucleotide - reduced -> Menaquinol 8 + Nicotinamide adenine dinucleotide in the cytosol. NADH dehydrogenase (menaquinone-8 & 0 protons) (EC 1.6.5.3), encoded by L089_RS0118915 or WP_000211053.1.
- 2 proton [cytosol] + Menaquinol 8 [cytosol] + 0.5 O2 [cytosol] -> Water [cytosol] + 2 proton [periplasm] + Menaquinone 8 [cytosol]. cytochrome oxidase bd (menaquinol-8: 2 protons), periplasmatic, no gene assigned.
- Dimethyl sulfoxide + Menaquinol 8 -> Dimethyl sulfide + Water + Menaquinone 8 in the cytosol. Dimethyl sulfoxide reductase (Menaquinol 8) (EC 1.8.5.3), encoded by (L089_RS0106020 or L089_RS0100710 or L089_RS0107485) and (L089_RS0107480 or L089_RS0100705) and (L089_RS0107475 or L089_RS0100700 or L089_RS0117920).
- Dimethyl sulfoxide [periplasm] + Menaquinol 8 [cytosol] -> Dimethyl sulfide [periplasm] + Water [periplasm] + Menaquinone 8 [cytosol]. Dimethyl sulfoxide reductase (Menaquinol), periplasmatic, no gene assigned.
- 2 proton [cytosol] + Menaquinol 8 [cytosol] + Nitrate [cytosol] -> Water [cytosol] + 2 proton [periplasm] + Menaquinone 8 [cytosol] + Nitrite [cytosol]. Nitrate reductase (Menaquinol-8), periplasmatic, no gene assigned.
- Menaquinol 8 [cytosol] + Nitrate [periplasm] -> Water [periplasm] + Menaquinone 8 [cytosol] + Nitrite [periplasm]. Respiratory nitrate reductase, periplasmic (Menaquinol), periplasmatic, no gene assigned.
- 2 proton [periplasm] + Nitrite [periplasm] + 3 Ubiquinol-8 [cytosol] -> 2 Water [periplasm] + Ammonium [periplasm] + 3 Ubiquinone-8 [cytosol]. Ammonia-forming cytochrome c nitrite reductase, periplasmic (Ubiquinol), periplasmatic, no gene assigned.
- proton + Menaquinol 8 + Trimethylamine N-oxide -> Water + Menaquinone 8 + trimethylamine in the cytosol. Trimethylamine N-oxide reductase (menaquinol 8) (EC 1.6.6.9), encoded by (L089_RS0100700 or L089_RS0117920 or L089_RS0107475) and (L089_RS0107485 or L089_RS0100710 or L089_RS0106020) and (L089_RS0100705 or L089_RS0107480).
- proton [periplasm] + Menaquinol 8 [cytosol] + Trimethylamine N-oxide [periplasm] -> Water [periplasm] + Menaquinone 8 [cytosol] + trimethylamine [periplasm]. Trimethylamine N-oxide reductase menaquinol 8 (extracellular) irreversible, periplasmatic, no gene assigned.
- 2-Demethylmenaquinol 8 [cytosol] + proton [periplasm] + Trimethylamine N-oxide [periplasm] <-> 2-Demethylmenaquinone 8 [cytosol] + Water [periplasm] + trimethylamine [periplasm]. Trimethylamine N-oxide reductase demethylmenaquinol 8 (extracellular), periplasmatic, no gene assigned.
- 2-Demethylmenaquinone 8 + Hydrogen -> 2-Demethylmenaquinol 8 in the cytosol. Hydrogenase (Demethylmenaquinone-8: 2 protons) (EC 1.12.99.6), encoded by (L089_RS0116390 or L089_RS0122360 or L089_RS0117705) and (L089_RS0117710 or L089_RS0116385 or L089_RS0122345).
- 2-Demethylmenaquinol 8 + Dimethyl sulfoxide -> 2-Demethylmenaquinone 8 + Dimethyl sulfide + Water in the cytosol. Dimethyl sulfoxide reductase (Demethylmenaquinol 8) (EC 1.8.5.3), encoded by (L089_RS0100700 or L089_RS0117920 or L089_RS0107475) and (L089_RS0107480 or L089_RS0100705) and (L089_RS0107485 or L089_RS0106020 or L089_RS0100710).
- 2-Demethylmenaquinone 8 + proton + Nicotinamide adenine dinucleotide - reduced -> 2-Demethylmenaquinol 8 + Nicotinamide adenine dinucleotide in the cytosol. NADH dehydrogenase (demethylmenaquinone-8 & 0 protons) (EC 1.6.5.3), encoded by WP_000211053.1 or L089_RS0118915.
- 2-Demethylmenaquinol 8 [cytosol] + Dimethyl sulfoxide [periplasm] -> 2-Demethylmenaquinone 8 [cytosol] + Dimethyl sulfide [periplasm] + Water [periplasm]. Dimethyl sulfoxide reductase (2-demethylmenaquinone), periplasmatic, no gene assigned.
- 2-Demethylmenaquinol 8 + proton + Trimethylamine N-oxide -> 2-Demethylmenaquinone 8 + Water + trimethylamine in the cytosol. Trimethylamine N-oxide reductase (demethylmenaquinol 8) (EC 1.6.6.9), encoded by (L089_RS0100710 or L089_RS0106020 or L089_RS0107485) and (L089_RS0100705 or L089_RS0107480) and (L089_RS0107475 or L089_RS0100700 or L089_RS0117920).
- Glycerol 3-phosphate + Chinone <-> Dihydroxyacetone phosphate + Hydroquinone in the cytosol. sn-glycerol 3-phosphate:quinone oxidoreductase, encoded by WP_000448178.1 or WP_024155499.1.

Genes: L089_RS0106020, L089_RS0100710, L089_RS0107485, L089_RS0107480, L089_RS0100705, L089_RS0107475, L089_RS0100700, L089_RS0117920, L089_RS0114390, L089_RS0113920, WP_000796303.1, L089_RS0101890, L089_RS0116390, L089_RS0122360, L089_RS0117705, L089_RS0117710, L089_RS0116385, L089_RS0122345, L089_RS0118915, WP_000211053.1, 1328326.3.2456_51.peg, 1328326.3.2457_50.peg, L089_RS0100870, WP_000448178.1, WP_024155499.1